Biotin metabolism in Haemophilus somnus (strain 129Pt)
Subsystem of Path2Models BMID000000140223, a genome-scale metabolic model of Haemophilus somnus (strain 129Pt). It holds 13 reactions and 10 genes.
The model assigns no subsystems; reactions are grouped by the KEGG pathway of their KEGG reaction, so a group may be only a fragment of its pathway. Arrows are two-way because the pipeline did not curate directions.

1. Biotinyl-5'-AMP:apo-[carboxylase] ligase (AMP-forming), EC 6.3.4.10, 6.3.4.11, 6.3.4.15, 6.3.4.9
   H(+) + AMP + Holo-[carboxylase] <-> biotinyl-5'-AMP + Apo-[carboxylase]  (intracellular)
   Genes: HS_0419
   KEGG R05145

2. biotin:CoA ligase (AMP-forming), EC 6.2.1.11, 6.3.4.10, 6.3.4.11, 6.3.4.15, 6.3.4.9
   H(+) + ATP + biotin <-> diphosphate(3-) + biotinyl-5'-AMP  (intracellular)
   Genes: HS_0419
   KEGG R01074

3. dethiobiotin:sulfur sulfurtransferase, EC 2.8.1.6
   2 H(+) + dethiobiotin(1-) + 2 S-adenosyl-L-methionine + 2 e(-) + a sulfur acceptor <-> biotin + 2 5'-deoxyadenosine + 2 L-methionine zwitterion  (intracellular)
   Genes: HS_1010
   KEGG R01078

4. 3-hydroxyglutaryl-[acp]-methyl-ester:NADP+ oxidoreductase, EC 1.1.1.100
   H(+) + NADPH + 3-Ketoglutaryl-[acp] methyl ester <-> NADP(+) + 3-Hydroxyglutaryl-[acp] methyl ester  (intracellular)
   Genes: HS_0107 or HS_0167
   KEGG R10116

5. 3-hydroxyglutaryl-[acp]-methyl-ester hydro-lyase, EC 4.2.1.59
   H2O + Enoylglutaryl-[acp] methyl ester <-> 3-Hydroxyglutaryl-[acp] methyl ester  (intracellular)
   Genes: HS_1360
   KEGG R10117

6. glutaryl-[acp]-methyl-ester:NADP+ oxidoreductase, EC 1.3.1.10
   H(+) + NADPH + Enoylglutaryl-[acp] methyl ester <-> NADP(+) + Glutaryl-[acp] methyl ester  (intracellular)
   Genes: HS_0662
   KEGG R10118

7. glutaryl-[acp]-methyl-ester:malonyl-[acyl-carrier protein] C-acyltransferase (decarboxylating), EC 2.3.1.179, 2.3.1.41
   CO(2) + holo-[acyl-carrier protein] + 3-Ketopimeloyl-[acp] methyl ester <-> carboxyacetyl-[acyl-carrier protein] + Glutaryl-[acp] methyl ester  (intracellular)
   Genes: HS_0105 or HS_0665 or HS_0108
   KEGG R10119

8. malonyl-[acyl-carrier protein]-methyl-ester:malonyl-[acyl-carrier protein] C-acyltransferase, EC 2.3.1.179, 2.3.1.41
   CO(2) + holo-[acyl-carrier protein] + 3-Ketoglutaryl-[acp] methyl ester <-> carboxyacetyl-[acyl-carrier protein] + Malonyl-[acp] methyl ester  (intracellular)
   Genes: HS_0105 or HS_0665 or HS_0108
   KEGG R10115

9. 3-hydroxypimeloyl-[acp]-methyl-ester:NADP+ oxidoreductase, EC 1.1.1.100
   H(+) + NADPH + 3-Ketopimeloyl-[acp] methyl ester <-> NADP(+) + 3-Hydroxypimeloyl-[acp] methyl ester  (intracellular)
   Genes: HS_0107 or HS_0167
   KEGG R10120

10. 3-hydroxypimeloyl-[acp]-methyl-ester hydro-lyase, EC 4.2.1.59
   H2O + Enoylpimeloyl-[acp] methyl ester <-> 3-Hydroxypimeloyl-[acp] methyl ester  (intracellular)
   Genes: HS_1360
   KEGG R10121

11. pimelyl-[acyl-carrier protein]-methyl-ester:NADP+ oxidoreductase, EC 1.3.1.10
   H(+) + NADPH + Enoylpimeloyl-[acp] methyl ester <-> Pimelyl-[acyl-carrier protein] methyl ester + NADP(+)  (intracellular)
   Genes: HS_0662
   KEGG R10122

12. S-Adenosyl-L-methionine:8-amino-7-oxononanoate aminotransferase, EC 2.6.1.62
   8-amino-7-oxononanoic acid zwitterion + S-adenosyl-L-methionine <-> 7,8-diaminononanoate cation + S-adenosyl-4-methylthio-2-oxobutanoate  (intracellular)
   Genes: MetaCyc_GJ7V_960_MONOMER
   KEGG R03231

13. 7,8-Diaminononanoate:carbon-dioxide cyclo-ligase, EC 6.3.3.3
   3 H(+) + dethiobiotin(1-) + ADP + phosphate <-> 7,8-diaminononanoate cation + CO(2) + ATP  (intracellular)
   KEGG R03182

Genes: HS_0419, HS_1010, HS_0107, HS_0167, HS_1360, HS_0662, HS_0105, HS_0665, HS_0108, MetaCyc_GJ7V_960_MONOMER